One subsystem of AGORA2 Klebsiella oxytoca 10 5245, a genome-scale metabolic model of Klebsiella oxytoca 10 5245, version 2.01: 230 reactions and 104 genes.
Reactions are grouped by the subsystem they have in other AGORA2 strains.

1. Demand for ATP, Cytosolic
   ATP + Water => ADP + proton + hydrogenphosphate  (cytoplasm)
   MetaNetX MNXR892

2. DNA replication
   => DNA replication  (cytoplasm)
   Genes: HMPREF9689_RS20385 and HMPREF9689_RS04455 and HMPREF9689_RS03300 and HMPREF9689_RS24565 and HMPREF9689_RS07770 and HMPREF9689_RS12175 and HMPREF9689_RS04440 and HMPREF9689_RS19600 and unknown genes and (HMPREF9689_RS02485 or HMPREF9689_RS08050) and unknown gene and HMPREF9689_RS23310 and HMPREF9689_RS26115 and HMPREF9689_RS04445 and unknown genes and HMPREF9689_RS12880 and HMPREF9689_RS03750 and HMPREF9689_RS07800 and HMPREF9689_RS07615

3. Protein biosynthesis
   => Protein biosynthesis  (cytoplasm)
   Genes: HMPREF9689_RS05035 and HMPREF9689_RS06430 and unknown gene and HMPREF9689_RS30460 and HMPREF9689_RS01825 and HMPREF9689_RS06530 and HMPREF9689_RS30440 and HMPREF9689_RS06805 and HMPREF9689_RS06485 and HMPREF9689_RS15405 and HMPREF9689_RS01835 and HMPREF9689_RS30450 and HMPREF9689_RS06340 and HMPREF9689_RS26090 and HMPREF9689_RS21445 and HMPREF9689_RS15410 and HMPREF9689_RS13395 and unknown gene and HMPREF9689_RS02935 and HMPREF9689_RS06435 and HMPREF9689_RS06425 and HMPREF9689_RS14460 and HMPREF9689_RS06990 and (HMPREF9689_RS06200 or HMPREF9689_RS27880) and HMPREF9689_RS14420 and HMPREF9689_RS20465 and HMPREF9689_RS30465 and (HMPREF9689_RS03745 or HMPREF9689_RS24635) and (HMPREF9689_RS24220 or HMPREF9689_RS08815) and unknown gene and HMPREF9689_RS24320 and HMPREF9689_RS10575 and HMPREF9689_RS15395 and HMPREF9689_RS06490 and HMPREF9689_RS15385 and HMPREF9689_RS07620 and HMPREF9689_RS11285 and HMPREF9689_RS07085 and HMPREF9689_RS06465 and HMPREF9689_RS06345 and HMPREF9689_RS06420 and HMPREF9689_RS05030 and HMPREF9689_RS06500 and HMPREF9689_RS29845 and HMPREF9689_RS06395 and HMPREF9689_RS06385 and HMPREF9689_RS16155 and HMPREF9689_RS12225 and HMPREF9689_RS15400 and HMPREF9689_RS0128430 and HMPREF9689_RS06810 and HMPREF9689_RS02945 and (HMPREF9689_RS0128435 or HMPREF9689_RS28900) and HMPREF9689_RS06475 and HMPREF9689_RS11300 and HMPREF9689_RS06390 and HMPREF9689_RS21640 and HMPREF9689_RS30445 and HMPREF9689_RS30455 and HMPREF9689_RS23300 and unknown gene and HMPREF9689_RS0127925 and HMPREF9689_RS06985 and HMPREF9689_RS06440 and HMPREF9689_RS11730 and HMPREF9689_RS26190 and HMPREF9689_RS06375 and HMPREF9689_RS06405 and HMPREF9689_RS05310 and HMPREF9689_RS01820 and HMPREF9689_RS06400 and HMPREF9689_RS01490 and HMPREF9689_RS30435 and HMPREF9689_RS05315 and HMPREF9689_RS06380 and HMPREF9689_RS27060 and HMPREF9689_RS02940

4. RNA transcription
   => RNA transcription  (cytoplasm)
   Genes: HMPREF9689_RS11470 and unknown gene and HMPREF9689_RS02930 and HMPREF9689_RS07685 and HMPREF9689_RS06495 and HMPREF9689_RS02925 and HMPREF9689_RS07610 and HMPREF9689_RS04435 and HMPREF9689_RS11295 and unknown gene and HMPREF9689_RS12390 and unknown gene and HMPREF9689_RS07065

Boundary reactions, cytoplasm, leaves the system: 4-Hydroxy-benzyl alcohol; 5-deoxyribose; 5-Methylthio-D-ribose; S-Adenosyl-4-methylthio-2-oxobutanoate; Hydroquinone; Sodium; Biotin; 5-Deoxyadenosine; [ThiS protein].

Boundary reactions, cytoplasm, both ways: 4,5-dihydroxy-2,3-pentanedione; Produced biomass; Peptidoglycan polymer (n-1 subunits); Sulfur; Thiocarboxy-[ThiS protein].

Boundary reactions, extracellular, both ways: (S)-propane-1,2-diol; 1,5-Diaminopentane; 2-Dehydro-3-deoxy-D-gluconate; 2-Demethylmenaquinone 8; 2-Hydroxyphenylacetate; (3,4-dihydroxyphenyl)acetate; L-dopa; 3-Hydroxyphenylacetate; 5-Aminosalicylic Acid (Mesalamine); 5-Fluorouracil; 7-Aminoclonazepam; L-cysteate(1-); Acetate; N-Acetyl-5-Aminosalicylic Acid; Acetaldehyde; N-acetyl-D-glucosamine; N-Acetylisoniazid; (R)-Acetoin; Adenosine; Adenosylcobalamin; 2-Oxoglutarate; D-alanine; L-alanine; L-alanyl-L-aspartate; L-alanyl-L-glutamine; L-alanyl-L-glutamate; L-alanylglycine; L-alanyl-L-histidine; L-alanyl-L-leucine; L-alanyl-L-threonine; Allantoin; 7-Amino Nitrozepam; L-arabinose; Arbutin; L-arginine; arsenite; arsenate; L-aspartate; R R 2 3 Butanediol; butanesulfonate; calcium(2+); Cob(I)alamin; Cob(II)alamin; Cadmium; cellobiose; L-cysteinylglycine; Chloramphenicol; Choline; Citrate; Chloride; Carbon dioxide; Co2+; cytosine; Cu2+; Cyanate; Cytidine; Clonazepam; 2-deoxyadenosine; Deoxycytidine; laurate; Gemcitabine; 2,2-Difluorodeoxyuridine; Deoxyguanosine; 3-(2,3-Dihydroxyphenyl)propanoate; Diacetyl; Deoxyinosine; Dimethyl sulfide; Dimethyl sulfoxide; Dopamine; 2-deoxy-D-ribose; Deoxyuridine; Ethanolamine; ethanesulfonate; Ethanol; 5-Fluorocytosine; Fe2+; Fe3+; Ferrichrome; Formate; D-Fructose; L-Fucose 1-phosphate; L-fucose; Fumarate; D-Glucose 6-phosphate; D-Galactose; D-Galactarate; D-Galactonate; galactitol; D-Galacturonate; D-Glucosamine; glycolaldehyde; D-glucose; D-gluconate; D-glucarate(2-); D-glucuronate; L-glutamine; L-glutamate; Glycine; Glycyl-L-asparagine; Glycyl-L-aspartate; glycine betaine; Glycerol; Glycerol 3-phosphate; Gly-Cys; Glycyl-L-glutamine; Glycyl-L-glutamate; Glycylleucine; Glycyl-L-methionine; Glycylphenylalanine; Glycylproline; Glycyl-L-tyrosine; Guanosine; proton; Hydrogen; Water; Hexadecanoate (n-C16:0); hexanesulfonate; Hg2+; L-histidine; Hypoxanthine; L-isoleucine; Indole; myo-inositol; Inosine; Isethionic acid; Isoniazid; potassium; D-lactate; L-lactate; Lactulose; Lactose; L-leucine; L-lysine; L-malate; Maltose; Maltohexaose; maltotriose; D-Mannose; D-Mannose 6-phosphate; mannotriose (beta-1,4); Melibiose; methanol; D-Methionine; L-methionine; L-methionyl-L-alanine; L-methionine-R-sulfoxide; L-Methionine Sulfoxide; magnesium; Mn2+; D-Mannitol.

Boundary reactions, extracellular, both ways: 3-(n-Morpholino)Propanesulfonic Acid; Menaquinone 8; methanesulfonate; Sodium; Nitrosochloramphenicol; Ammonium; nickel; NMN; Nitrite; Nitrate; Nitrazepam, Benzalin, Neozepam; O2; octadecanoate (n-C18:0); Ornithine; oxalate(2-); phenylacetate; Lead; p-Cresol; L-phenylalanine; Protoheme; hydrogenphosphate; Pimelate; (R)-Pantothenate; Diphosphate; Phenylpropanoate; L-proline; Putrescine; R406; R788 (Fostamatinib); Raffinose; D-ribose; L-Rhamnose; Salicin; D-glucitol; selenate; selenite; D-serine; L-serine; Siroheme; sulfate; Spermidine; Stachyose; Succinate; Sucrose; sulfoacetate; Taurine; Thiamin; Thymidine; trimethylamine; Trehalose; L-tryptophan; thiosulfate(2-); tetradecanoate (n-C14:0); L-tyrosine; uracil; Urea; Uridine; L-valine; Xanthine; xanthosine; aldehydo-D-xylose; Zinc.

Subsystem: Exchange/demand reaction